A KEGG organism pathway
Organism: Geobacillus sp. GHH01 (Prokaryotes > Bacteria > Bacilli > Geobacillus)
Projected from a reference pathway through KEGG orthologs, so not all of it need apply to this organism.

## Interactions and regulation (reference wiring, genes placed by orthology)
  Key: -> activation, -| inhibition, => induced expression, =| repressed expression, --- binding, -+- dissociation, ..> indirect effect, -/- lost interaction, ... state change.
  luxS is linked to R-THMF (relation type not given)
  spo0F -> spo0A (phosphorylation)
  spo0B -> spo0A (phosphorylation)

## Genes
  luxS (GHH_c29380): S-ribosylhomocysteine lyase [K07173; EC 4.4.1.21]
  hfq (GHH_c12370): RNA chaperone [K03666]
  trpE (GHH_c22930): anthranilate synthase component I [K01657; EC 4.1.3.27]
  rfbF (GHH_c34040): dTDP-rhamnosyl transferase [K12990; EC 2.4.1.-]
  potD2 (GHH_c33600): spermidine/putrescine ABC transporter substrate-binding protein [K02055]
  potC2 (GHH_c33570): spermidine/putrescine ABC transporter permease [K02053]
  potB2 (GHH_c33580): spermidine/putrescine ABC transporter permease [K02054]
  potA2 (GHH_c33590): spermidine/putrescine ABC transporter ATP-binding protein [K02052]
  GHH_c14880: amino acid/amide ABC transporter substrate-binding protein [K01999]
  GHH_c16800: putative extracellular ligand-binding receptor [K01999]
  GHH_c20400: putative leucine ABC transporter substrate-binding protein [K01999]
  braC (GHH_c30580): branched-chain amino acid ABC transporter substrate-binding protein [K01999]
  GHH_c31000: extracellular ligand-binding receptor [K01999]
  GHH_c14890: inner-membrane translocator [K01997]
  livH (GHH_c16760): ABC transporter permease [K01997]
  GHH_c20370: putative leucine ABC transporter ATP-binding protein [K01997]
  braD (GHH_c30570): branched-chain amino acid ABC transporter permease [K01997]
  GHH_c30990: ABC transporter permease [K01997]
  GHH_c14900: inner-membrane translocator [K01998]
  braE1 (GHH_c16770): branched-chain amino acid ABC transporter permease [K01998]
  GHH_c20360: putative leucine ABC transporter permease [K01998]
  braE2 (GHH_c30560): branched-chain amino acid ABC transporter permease [K01998]
  GHH_c30980: ABC transporter permease [K01998]
  GHH_c14910: amino acid/amide ABC transporter ATP-binding protein [K01995]
  livG (GHH_c16780): ABC transporter permease [K01995]
  GHH_c20390: putative leucine ABC transporter ATP-binding protein [K01995]
  braF (GHH_c30550): branched-chain amino acid ABC transporter ATP-binding protein [K01995]
  GHH_c30970: putative ABC transporter ATP-binding protein [K01995]
  GHH_c14920: putative ABC transporter [K01996]
  livF (GHH_c16790): ABC transporter permease [K01996]
  GHH_c20380: putative leucine ABC transporter permease [K01996]
  braG (GHH_c30540): branched-chain amino acid ABC transporter ATP-binding protein [K01996]
  GHH_c30960: ABC transporter ATP-binding protein [K01996]
  lcfB1 (GHH_c06190): long-chain-fatty-acid--CoA ligase [K01897; EC 6.2.1.3]
  lcfA1 (GHH_c09710): long-chain-fatty-acid--CoA ligase [K01897; EC 6.2.1.3]
  lcfA3 (GHH_c22200): long-chain-fatty-acid--CoA ligase [K01897; EC 6.2.1.3]
  lcfA4 (GHH_c27720): long-chain-fatty-acid--CoA ligase [K01897; EC 6.2.1.3]
  lcfA5 (GHH_c28590): long chain acyl-CoA synthetase [K01897; EC 6.2.1.3]
  ribD (GHH_c23840): riboflavin biosynthesis protein [K11752; EC 3.5.4.26, 1.1.1.193]
  GHH_c16850: DUF606 family protein [K09936]
  GHH_c07550: oligopeptide/dipeptide ABC transporter substrate-binding protein [K15580]
  GHH_c19650: dipeptide/oligopeptide ABC transporter substrate-binding protein [K15580]
  GHH_c07560: oligopeptide/dipeptide ABC transporter permease [K15581]
  GHH_c19690: dipeptide/oligopeptide ABC transporter permease [K15581]
  GHH_c07570: oligopeptide/dipeptide ABC transporter permease [K15582]
  GHH_c19680: dipeptide/oligopeptide ABC transporter permease [K15582]
  GHH_c07580: oligopeptide/dipeptide ABC transporter ATP-binding protein [K15583]
  GHH_c19670: dipeptide/oligopeptide ABC transporter ATP-binding protein [K15583]
  GHH_c07590: oligopeptide/dipeptide ABC transporter ATP-binding protein [K10823]
  GHH_c19660: dipeptide/oligopeptide ABC transporter ATP-binding protein [K10823]
  appA (GHH_c34320): oligopeptide ABC transporter [K02035]
  appB (GHH_c34340): oligopeptide ABC transporter [K02033]
  GHH_c04910: putative dppC-like ABC transporter permease [K02034]
  GHH_c12820: dipeptide/oligopeptide ABC transporter permease [K02034]
  appC (GHH_c34330): oligopeptide ABC transporter [K02034]
  appD (GHH_c34310): oligopeptide ABC transporter [K02031]
  appF (GHH_c34300): oligopeptide ABC transporter [K02032]
  oxaA (GHH_c18630): transmembrane protein [K03217]
  spoJIII (GHH_c35860): membrane protein translocase [K03217]
  comK (GHH_c06310): competence transcription factor [K02250]
  secDF (GHH_c26570): protein-export membrane protein [K12257]
  secE (GHH_c01140): preprotein translocase subunit [K03073]
  GHH_c31200: putative preprotein translocase subunit [K03075]
  secY (GHH_c01490): preprotein translocase subunit [K03076]
  yrbF (GHH_c26610): preprotein translocase subunit [K03210]
  secA1 (GHH_c31800): preprotein translocase ATPase subunit [K03070; EC 7.4.2.8]
  secA2 (GHH_c32450): preprotein translocase ATPase subunit [K03070; EC 7.4.2.8]
  ftsY (GHH_c11190): signal recognition particle-docking protein [K03110]
  ffh (GHH_c11210): signal recognition particle protein [K03106; EC 3.6.5.4]
  degU (GHH_c32250): two-component response regulator [K07692]
  spo0F (GHH_c34830): sporulation initiation phosphotransferase F [K02490]
  spo0B (GHH_c26810): sporulation initiation phosphotransferase [K06375; EC 2.7.-.-]
  spo0A (GHH_c24610): stage 0 sporulation protein [K07699]
  GHH_c29160: putative DNA-binding domain protein [K20480]

The pathway described above: Quorum sensing - Geobacillus sp. GHH01
KEGG pathway ggh02024
Class: Cellular Processes > Cellular community - prokaryotes

Quorum sensing (QS) is a regulatory system that allows bacteria to share information about cell density and adjust gene expression accordingly. All QS bacteria produce and release chemical signal molecules called autoinducers (AIs) that increase in concentration as a function of cell density. The most commonly studied AIs belong to one of the following three categories: acylated homoserine lactones, also referred to as AI-1, used by Gram-negative bacteria; peptide signals, used by Gram-positive bacteria; and AI-2, used by both Gram-negative and Gram-positive bacteria. QS can be divided into at least 4 steps: production of AIs by the bacterial cell; release of AIs, either actively or passively, into the surrounding environment; recognition of AIs by specific receptors; and leading to changes in gene regulation once they exceed a threshold concentration. The processes controlled by QS include virulence, competence, conjugation, antibiotic production, motility, sporulation, and biofilm formation.
